LF_bin_17_pep (JianfengLiu1/Biohydrogen_GEMs_iMeta): Transport
Organism: an organism or community that the file does not name
81 reactions and 29 genes.
The model file names no subsystems; reactions are grouped by the subsystem or pathway that their identifiers have in BiGG, VMH, KEGG or MetaCyc, so a group may be only a fragment of its pathway.

1. 2-Oxobutanoate transport (transport mechanism unknown - evidence from biolog data)
   2-Oxobutanoate [extracellular space] ⇌ 2-Oxobutanoate [cytosol]

2. MNXR68734
   4-Hydroxy-benzyl alcohol [extracellular space] ⇌ 4-Hydroxy-benzyl alcohol [cytosol]

3. Dipeptide transport via ABC system ala-gln
   Ala-Gln [extracellular space] + ATP [cytosol] + H2O [cytosol] → ADP [cytosol] + Ala-Gln [cytosol] + H+ [cytosol] + Phosphate [cytosol]

4. Dipeptide transport via ABC system ala-gly
   L-alanylglycine [extracellular space] + ATP [cytosol] + H2O [cytosol] → ADP [cytosol] + L-alanylglycine [cytosol] + H+ [cytosol] + Phosphate [cytosol]

5. Dipeptide transport via ABC system ala-his
   Ala-His [extracellular space] + ATP [cytosol] + H2O [cytosol] → ADP [cytosol] + Ala-His [cytosol] + H+ [cytosol] + Phosphate [cytosol]

6. Dipeptide transport via ABC system ala-leu
   Ala-Leu [extracellular space] + ATP [cytosol] + H2O [cytosol] → ADP [cytosol] + Ala-Leu [cytosol] + H+ [cytosol] + Phosphate [cytosol]

7. Dipeptide transport via ABC system ala-thr
   Ala-L-Thr-L [extracellular space] + ATP [cytosol] + H2O [cytosol] → ADP [cytosol] + Ala-L-Thr-L [cytosol] + H+ [cytosol] + Phosphate [cytosol]

8. L-alanine transport via ABC system
   L-Alanine [extracellular space] + ATP [cytosol] + H2O [cytosol] → ADP [cytosol] + L-Alanine [cytosol] + H+ [cytosol] + Phosphate [cytosol]
   Genes: LF_bin_17_GM001018 and LF_bin_17_GM001019 and LF_bin_17_GM001020 and LF_bin_17_GM001021

9. AMP transport inout via proton symport
   AMP [extracellular space] + H+ [extracellular space] → AMP [cytosol] + H+ [cytosol]

10. L-aspartate transport via ABC system, EC 3.6.3.21
   L-Aspartate [extracellular space] + ATP [cytosol] + H2O [cytosol] → ADP [cytosol] + L-Aspartate [cytosol] + H+ [cytosol] + Phosphate [cytosol]
   Genes: LF_bin_17_GM000499

11. Benzaldehyde transport
   Benzaldehyde [cytosol] ⇌ Benzaldehyde [extracellular space]

12. Calcium efflux  via ABC system, EC 3.6.3.8
   ATP [cytosol] + Calcium [cytosol] + H2O [cytosol] → ADP [cytosol] + Calcium [extracellular space] + H+ [cytosol] + Phosphate [cytosol]
   Genes: LF_bin_17_GM001408

13. Cellobiose transport (transport mechanism unknown - evidence from biolog data)
   Cellobiose [extracellular space] ⇌ Cellobiose [cytosol]

14. CMP transport inout via proton symport
   CMP [extracellular space] + H+ [extracellular space] → CMP [cytosol] + H+ [cytosol]

15. Major Facilitator(MFS) TCDB:2.A.1.14.6
   Chloride [extracellular space] ⇌ Chloride [cytosol]

16. Copper transport via ABC system, EC 3.6.3.4
   ATP [cytosol] + Copper [extracellular space] + H2O [cytosol] → ADP [cytosol] + Copper [cytosol] + H+ [cytosol] + Phosphate [cytosol]

17. Dodecanoate transport via proton symport
   Dodecanoate (n-C12:0) [periplasm] + H+ [periplasm] → Dodecanoate (n-C12:0) [cytosol] + H+ [cytosol]

18. Dihydroxyacetone transport via facilitated diffusion
   Dihydroxyacetone [extracellular space] ⇌ Dihydroxyacetone [cytosol]

19. Dipeptide transport via ABC system  ala asp
   Ala L asp L [extracellular space] + ATP [cytosol] + H2O [cytosol] → ADP [cytosol] + Ala L asp L [cytosol] + H+ [cytosol] + Phosphate [cytosol]

20. Dipeptide transport via ABC system  gly glu
   ATP [cytosol] + Gly glu L [extracellular space] + H2O [cytosol] → ADP [cytosol] + Gly glu L [cytosol] + H+ [cytosol] + Phosphate [cytosol]

21. Dipeptide transport via ABC system  met ala
   ATP [cytosol] + H2O [cytosol] + Met L ala L C8H16N2O3S [extracellular space] → ADP [cytosol] + H+ [cytosol] + Met L ala L C8H16N2O3S [cytosol] + Phosphate [cytosol]

22. Dipeptide transport via ABC system  gly asp
   ATP [cytosol] + Gly asp L [extracellular space] + H2O [cytosol] → ADP [cytosol] + Gly asp L [cytosol] + H+ [cytosol] + Phosphate [cytosol]

23. Dipeptide transport via ABC system  gly pro L
   ATP [cytosol] + Gly pro L C7H12N2O3 [extracellular space] + H2O [cytosol] → ADP [cytosol] + Gly pro L C7H12N2O3 [cytosol] + H+ [cytosol] + Phosphate [cytosol]

24. Dipeptide transport via ABC system  ala glu
   Ala L glu L [extracellular space] + ATP [cytosol] + H2O [cytosol] → ADP [cytosol] + Ala L glu L [cytosol] + H+ [cytosol] + Phosphate [cytosol]

25. Dipeptide transport via ABC system  gly asn
   ATP [cytosol] + Gly asn L [extracellular space] + H2O [cytosol] → ADP [cytosol] + Gly asn L [cytosol] + H+ [cytosol] + Phosphate [cytosol]

26. 5-Deoxy-D-ribose transport by diffusion
   5'-deoxyribose [cytosol] → 5'-deoxyribose [extracellular space]

27. Fructose 6 phosphate transport via phosphate antiport
   D-Fructose 6-phosphate [extracellular space] + 2 Phosphate [cytosol] → D-Fructose 6-phosphate [cytosol] + 2 Phosphate [extracellular space]

28. Iron (II) transport via ABC system
   ATP [cytosol] + Fe2+ [extracellular space] + H2O [cytosol] → ADP [cytosol] + Fe2+ [cytosol] + H+ [cytosol] + Phosphate [cytosol]
   Genes: LF_bin_17_GM000189

29. Iron (III) transport via ABC system, EC 3.6.3.30
   ATP [cytosol] + Iron (Fe3+) [extracellular space] + H2O [cytosol] → ADP [cytosol] + Iron (Fe3+) [cytosol] + H+ [cytosol] + Phosphate [cytosol]
   Genes: LF_bin_17_GM001167

30. FEexchange
   Iron (Fe3+) [extracellular space] ⇌ Iron (Fe3+) [cytosol]

31. Iron  III  dicitrate transport via ABC system
   ATP [cytosol] + 2 Citrate [extracellular space] + Iron (Fe3+) [extracellular space] + H2O [cytosol] → ADP [cytosol] + 2 Citrate [cytosol] + Iron (Fe3+) [cytosol] + H+ [cytosol] + Phosphate [cytosol]

32. Formate transport in via proton symport
   Formate [extracellular space] + H+ [extracellular space] → Formate [cytosol] + H+ [cytosol]
   Genes: LF_bin_17_GM001026

33. Galactose transport via PTS
   D-Galactose [extracellular space] + Phosphoenolpyruvate [cytosol] ⇌ D-Galactose 6-phosphate [cytosol] + Pyruvate [cytosol]

34. L-glutamate transport via ABC system, EC 3.6.3.21
   ATP [cytosol] + L-Glutamate [extracellular space] + H2O [cytosol] → ADP [cytosol] + L-Glutamate [cytosol] + H+ [cytosol] + Phosphate [cytosol]
   Genes: LF_bin_17_GM000499

35. Glycine betaine transport via ABC system
   ATP [cytosol] + Glycine betaine [extracellular space] + H2O [cytosol] → ADP [cytosol] + Glycine betaine [cytosol] + H+ [cytosol] + Phosphate [cytosol]
   Genes: LF_bin_17_GM000235 and LF_bin_17_GM000236

36. Gly-Cys ABC transporters
   ATP [cytosol] + Gly-Cys [extracellular space] + H2O [cytosol] → ADP [cytosol] + Gly-Cys [cytosol] + Phosphate [cytosol]

37. Dipeptide transport via ABC system gly-gln
   ATP [cytosol] + Gly-Gln [extracellular space] + H2O [cytosol] → ADP [cytosol] + Gly-Gln [cytosol] + H+ [cytosol] + Phosphate [cytosol]

38. Tripeptide transport
   ATP [cytosol] + Glycine-glycine-glutamine tripeptide [extracellular space] + H2O [cytosol] → ADP [cytosol] + Glycine-glycine-glutamine tripeptide [cytosol] + H+ [cytosol] + Phosphate [cytosol]

39. Gly-Leu ABC transporters
   ATP [cytosol] + Gly-Leu [extracellular space] + H2O [cytosol] → ADP [cytosol] + Gly-Leu [cytosol] + Phosphate [cytosol]

40. Dipeptide transport via ABC system gly-met
   ATP [cytosol] + Gly-Met [extracellular space] + H2O [cytosol] → ADP [cytosol] + Gly-Met [cytosol] + H+ [cytosol] + Phosphate [cytosol]

41. Gly-Phe ABC transporters
   ATP [cytosol] + Gly-Phe [extracellular space] + H2O [cytosol] → ADP [cytosol] + Gly-Phe [cytosol] + Phosphate [cytosol]

42. Gly-Try ABC transporters
   ATP [cytosol] + Gly-Tyr [extracellular space] + H2O [cytosol] → ADP [cytosol] + Gly-Tyr [cytosol] + Phosphate [cytosol]

43. GMP transport inout via proton symport
   GMP [extracellular space] + H+ [extracellular space] → GMP [cytosol] + H+ [cytosol]

44. Glutathione transport
   ATP [cytosol] + Reduced glutathione [extracellular space] + H2O [cytosol] → ADP [cytosol] + Reduced glutathione [cytosol] + H+ [cytosol] + Phosphate [cytosol]
   Genes: LF_bin_17_GM000499

45. Bicarbonate transport via ABC
   ATP [cytosol] + H2O [cytosol] + Bicarbonate [extracellular space] → ADP [cytosol] + H+ [cytosol] + Bicarbonate [cytosol] + Phosphate [cytosol]
   Genes: LF_bin_17_GM000598

46. Hydroxymethl pyrimidine phosphate ABC transport
   4-Amino-5-hydroxymethyl-2-methylpyrimidine [extracellular space] + ATP [cytosol] + H2O [cytosol] → 4-Amino-5-hydroxymethyl-2-methylpyrimidine [cytosol] + ADP [cytosol] + H+ [cytosol] + Phosphate [cytosol]
   Genes: LF_bin_17_GM000625

47. L-isoleucine transport via ABC system
   ATP [cytosol] + H2O [cytosol] + L-Isoleucine [extracellular space] → ADP [cytosol] + H+ [cytosol] + L-Isoleucine [cytosol] + Phosphate [cytosol]
   Genes: LF_bin_17_GM001018 and LF_bin_17_GM001019 and LF_bin_17_GM001020 and LF_bin_17_GM001021

48. L-leucine transport via ABC system
   ATP [cytosol] + H2O [cytosol] + L-Leucine [extracellular space] → ADP [cytosol] + H+ [cytosol] + L-Leucine [cytosol] + Phosphate [cytosol]
   Genes: LF_bin_17_GM001018 and LF_bin_17_GM001019 and LF_bin_17_GM001020 and LF_bin_17_GM001021

49. L-leucine transport in via sodium symport
   L-Leucine [periplasm] + Sodium [periplasm] ⇌ L-Leucine [cytosol] + Sodium [cytosol]

50. Tripeptide transport
   ATP [cytosol] + H2O [cytosol] + Lysine-glutamine-glycine tripeptide [extracellular space] → ADP [cytosol] + H+ [cytosol] + Lysine-glutamine-glycine tripeptide [cytosol] + Phosphate [cytosol]

51. MAN1P transport inout via proton symport
   H+ [extracellular space] + D-Mannose 1-phosphate [extracellular space] ⇌ H+ [cytosol] + D-Mannose 1-phosphate [cytosol]

52. D-methionine transport via ABC system
   ATP [cytosol] + H2O [cytosol] + D-Methionine [extracellular space] → ADP [cytosol] + H+ [cytosol] + D-Methionine [cytosol] + Phosphate [cytosol]
   Genes: LF_bin_17_GM000229

53. L methionine R oxide transport via ABC system
   ATP [cytosol] + H2O [cytosol] + L methionine R oxide [extracellular space] → ADP [cytosol] + H+ [cytosol] + L methionine R oxide [cytosol] + Phosphate [cytosol]
   Genes: LF_bin_17_GM000229

54. L methionine S oxide transport via ABC system
   ATP [cytosol] + H2O [cytosol] + L Methionine S oxide [extracellular space] → ADP [cytosol] + H+ [cytosol] + L Methionine S oxide [cytosol] + Phosphate [cytosol]
   Genes: LF_bin_17_GM000229

55. L-methionine transport via ABC system
   ATP [cytosol] + H2O [cytosol] + L-Methionine [extracellular space] → ADP [cytosol] + H+ [cytosol] + L-Methionine [cytosol] + Phosphate [cytosol]
   Genes: LF_bin_17_GM000229

56. Magnesium transport in/out via permease (no H+)
   Magnesium [cytosol] ⇌ Magnesium [extracellular space]
   Genes: LF_bin_17_GM000482 or LF_bin_17_GM000919

57. Manganese transport in via proton symport
   H+ [extracellular space] + Manganese [extracellular space] → H+ [cytosol] + Manganese [cytosol]

58. Nickel transport via ABC system, EC 3.6.3.24
   ATP [cytosol] + H2O [cytosol] + Nickel [extracellular space] → ADP [cytosol] + H+ [cytosol] + Nickel [cytosol] + Phosphate [cytosol]
   Genes: LF_bin_17_GM000499

59. Tripeptide Opp3 transport
   ATP [cytosol] + H2O [cytosol] + Proline-histidine-glutamine tripeptide [extracellular space] → ADP [cytosol] + H+ [cytosol] + Phosphate [cytosol] + Proline-histidine-glutamine tripeptide [cytosol]

60. L-proline transport via ABC system
   ATP [cytosol] + H2O [cytosol] + L-Proline [extracellular space] → ADP [cytosol] + H+ [cytosol] + Phosphate [cytosol] + L-Proline [cytosol]
   Genes: LF_bin_17_GM000235 and LF_bin_17_GM000236

61. Putrescine transport via ABC system, EC 3.6.3.31
   ATP [cytosol] + H2O [cytosol] + Putrescine [extracellular space] → ADP [cytosol] + H+ [cytosol] + Phosphate [cytosol] + Putrescine [cytosol]
   Genes: LF_bin_17_GM001080

62. Riboflavin transport in via proton symport
   H+ [extracellular space] + Riboflavin C17H20N4O6 [extracellular space] → H+ [cytosol] + Riboflavin C17H20N4O6 [cytosol]

63. Tripeptide transport
   ATP [cytosol] + H2O [cytosol] + Serine-glutamine-glycine tripeptide [extracellular space] → ADP [cytosol] + H+ [cytosol] + Phosphate [cytosol] + Serine-glutamine-glycine tripeptide [cytosol]

64. Siderophore Mediated Iron Acquisition: Staphyloferrin B transport via ABC
   ATP [cytosol] + H2O [cytosol] + Iron bound extracellular staphyloferrin A [extracellular space] → ADP [cytosol] + Fe2+ [cytosol] + H+ [cytosol] + Phosphate [cytosol] + Staphyloferrin A [cytosol]
   Genes: LF_bin_17_GM000189

65. Siderophore Mediated Iron Acquisition: Staphyloferrin A export
   ATP [cytosol] + H2O [cytosol] + Staphyloferrin A [cytosol] → ADP [cytosol] + H+ [cytosol] + Phosphate [cytosol] + Staphyloferrin A [extracellular space]
   Genes: LF_bin_17_GM000189

66. Sulfate transport via ABC system, EC 3.6.3.25
   ATP [cytosol] + H2O [cytosol] + Sulfate [extracellular space] → ADP [cytosol] + H+ [cytosol] + Phosphate [cytosol] + Sulfate [cytosol]
   Genes: LF_bin_17_GM001472 or (LF_bin_17_GM001256 and LF_bin_17_GM001257) or (LF_bin_17_GM001256 and LF_bin_17_GM001477) or (LF_bin_17_GM001257 and LF_bin_17_GM001472) or (LF_bin_17_GM001257 and LF_bin_17_GM001476) or (LF_bin_17_GM001476 and LF_bin_17_GM001477)

67. Taurine transport via ABC system, EC 3.6.3.36
   ATP [cytosol] + H2O [cytosol] + Taurine [extracellular space] → ADP [cytosol] + H+ [cytosol] + Phosphate [cytosol] + Taurine [cytosol]
   Genes: LF_bin_17_GM000598 or (LF_bin_17_GM000598 and LF_bin_17_GM000599)

68. Thiamine transport via ABC system
   ATP [cytosol] + H2O [cytosol] + Thiamin [extracellular space] → ADP [cytosol] + H+ [cytosol] + Phosphate [cytosol] + Thiamin [cytosol]
   Genes: LF_bin_17_GM000625

69. L threonine reversible transport via proton symport
   H+ [extracellular space] + L-Threonine [extracellular space] → H+ [cytosol] + L-Threonine [cytosol]

70. L tryptophan reversible transport via proton symport
   H+ [extracellular space] + L-Tryptophan [extracellular space] → H+ [cytosol] + L-Tryptophan [cytosol]

71. Thiosulfate transport via ABC system, EC 3.6.3.25
   ATP [cytosol] + H2O [cytosol] + Thiosulfate [extracellular space] → ADP [cytosol] + H+ [cytosol] + Phosphate [cytosol] + Thiosulfate [cytosol]
   Genes: LF_bin_17_GM001472 or (LF_bin_17_GM001256 and LF_bin_17_GM001257) or (LF_bin_17_GM001256 and LF_bin_17_GM001477) or (LF_bin_17_GM001257 and LF_bin_17_GM001476) or (LF_bin_17_GM001476 and LF_bin_17_GM001477)

72. L-valine transport via ABC system
   ATP [cytosol] + H2O [cytosol] + L-Valine [extracellular space] → ADP [cytosol] + H+ [cytosol] + Phosphate [cytosol] + L-Valine [cytosol]
   Genes: LF_bin_17_GM001018 and LF_bin_17_GM001019 and LF_bin_17_GM001020 and LF_bin_17_GM001021

73. Facilitated diffusion
   Folate [extracellular space] → Folate [cytosol]

74. Ferredoxin:NAD oxidoreductase ( 2 protons traslocation)
   Ferredoxin (reduced form 4:2) [cytosol] + 3 H+ [cytosol] + NAD+ [cytosol] ⇌ Ferredoxin (oxidized form 4:2) [cytosol] + 2 H+ [extracellular space] + NADH [cytosol]

75. ADD_xyl
   Diphosphate [extracellular space] + H+ [extracellular space] → Diphosphate [cytosol] + H+ [cytosol]

76. PIexchange
   Phosphate [extracellular space] ⇌ Phosphate [cytosol]

77. D-fructose transport via PEP:Pyr PTS
   D-Fructose [extracellular space] + Phosphoenolpyruvate [cytosol] → D-Fructose 1-phosphate [cytosol] + Pyruvate [cytosol]

78. Acetoin transport via ABC system
   R Acetoin [extracellular space] + ATP [cytosol] + H2O [cytosol] → R Acetoin [cytosol] + ADP [cytosol] + H+ [cytosol] + Phosphate [cytosol]
   Genes: LF_bin_17_GM000172 or LF_bin_17_GM000908

79. Acetoin efflux  via ABC system
   R Acetoin [cytosol] + ATP [cytosol] + H2O [cytosol] → R Acetoin [extracellular space] + ADP [cytosol] + H+ [cytosol] + Phosphate [cytosol]
   Genes: LF_bin_17_GM000908

80. Cobalt (Co+2) transport via diffusion (extracellular to cytoplasm)
   Co2+ [cytosol] ⇌ Co2+ [extracellular space]
   Genes: LF_bin_17_GM000482

81. Cobalt transport via ABC system
   ATP [cytosol] + Co2+ [extracellular space] + H2O [cytosol] → ADP [cytosol] + Co2+ [cytosol] + H+ [cytosol] + Phosphate [cytosol]
   Genes: LF_bin_17_GM001338 or (LF_bin_17_GM000128 and LF_bin_17_GM000129 and LF_bin_17_GM000130)